One subsystem of 1267754.3 (emmamglass/PATHGENN), a genome-scale metabolic model of Corynebacterium urealyticum DSM 7111: 17 reactions and 19 genes.
The model file names no subsystems; reactions are grouped by the subsystem or pathway that their identifiers have in BiGG, VMH, KEGG or MetaCyc, so a group may be only a fragment of its pathway.
Gene identifiers with a prefix, such as mmes:MMSR116_04655, appear to be sequence matches in KEGG and can belong to other species.

- Pretyrosine + H+ -> L-Phenylalanine + H2O + CO2 in the cytosol. L-Arogenate hydro-lyase (decarboxylating) (EC 4.2.1.51, 4.2.1.91), encoded by mmes:MMSR116_04655 or cur:cu0134 or rtg:NCTC13098_01601 or cun:Cul210932_2191.
- 1-(2-carboxyphenylamino)-1-deoxyribulose 5-phosphate + H+ -> Indoleglycerol phosphate + H2O + CO2 in the cytosol. 1-(2-Carboxyphenylamino)-1-deoxy-D-ribulose-5-phosphate (EC 4.1.1.48), encoded by cur:cu1165.
- Indoleglycerol phosphate <-> indol + Glyceraldehyde3-phosphate in the cytosol. (1S,2R)-1-C-(Indol-3-Yl)Glycerol 3-Phosphate D-Glyceraldehyde-3-Phosphate-Lyase (EC 4.1.2.8, 4.2.1.20), encoded by cur:cu1163 or cur:cu1164.
- L-Serine + indol -> L-Tryptophan + H2O in the cytosol. L-Serine hydro-lyase (adding indoleglycerol-phosphate) (EC 4.2.1.122, 4.2.1.20), encoded by cur:cu1163 or cur:cu1164.
- Shikimate + ATP <-> 3-phosphoshikimate + ADP + H+ in the cytosol. ATP:shikimate 3-phosphotransferase (EC 2.7.1.71), encoded by cua:CU7111_0943.
- Phosphoenolpyruvate + 3-phosphoshikimate -> Phosphate + 5-O--1-Carboxyvinyl-3-phosphoshikimate in the cytosol. 3-Phosphoshikimate 1-Carboxyvinyltransferase (EC 2.5.1.19), encoded by cua:CU7111_0483.
- 5-O--1-Carboxyvinyl-3-phosphoshikimate -> Phosphate + Chorismate in the cytosol. Chorismate Synthase (EC 4.2.3.5), encoded by cur:cu0958.
- L-Glutamine + Chorismate -> Pyruvate + L-Glutamate + H+ + Anthranilate in the cytosol. ANS (EC 4.1.3.27), encoded by cur:cu1167.
- Anthranilate + PRPP -> N-5-phosphoribosyl-anthranilate + PPi + H+ in the cytosol. ANPRT (EC 2.4.2.18), encoded by daa:AKL17_1428 or cua:CU7111_1219.
- NH3 + Chorismate -> H2O + Pyruvate + H+ + Anthranilate in the cytosol. Chorismate Pyruvate-Lyase (Amino-Accepting; Anthranilate-Forming) (EC 4.1.3.27), encoded by cur:cu1167.
- Chorismate -> Prephenate in the cytosol. Chorismate Mutase (EC 5.4.99.5), encoded by cur:cu0528.
- Prephenate + H+ -> Phenylpyruvate + H2O + CO2 in the cytosol. Prephenate Dehydratase (EC 4.2.1.51, 4.2.1.91), encoded by mmes:MMSR116_04655 or cur:cu0134 or rtg:NCTC13098_01601 or cun:Cul210932_2191.
- NAD + Prephenate -> NADH + CO2 + p-hydroxyphenylpyruvate in the cytosol. Prephenate Dehydrogenase (EC 1.3.1.12), encoded by cur:cu1935.
- H2O + Phosphoenolpyruvate + D-Erythrose4-phosphate -> Phosphate + DAHP in the cytosol. Dahpsyn-Rxn.N (EC 2.5.1.54, 4.1.2.15), encoded by cur:cu1224.
- DAHP -> 5-Dehydroquinate + Phosphate in the cytosol. 3-Dehydroquinate-Synthase-Rxn.D (EC 4.2.3.4), encoded by cua:CU7111_0944.
- 5-Dehydroquinate <-> 3-Dehydroshikimate + H2O in the cytosol. 3-DEHYDROQUINATE-DEHYDRATASE-RXN (EC 4.2.1.10), encoded by cua:CU7111_0945.
- NADP + Shikimate <-> NADPH + H+ + 3-Dehydroshikimate in the cytosol. Shikimate 5-Dehydrogenase (EC 1.1.1.25, 1.1.1.282), encoded by cur:cu0955.

Genes: cua:CU7111_0944, daa:AKL17_1428, cua:CU7111_1219, mmes:MMSR116_04655, cur:cu0134, rtg:NCTC13098_01601, cun:Cul210932_2191, cur:cu1165, cua:CU7111_0943, cua:CU7111_0945, cur:cu0958, cur:cu1163, cur:cu1164, cur:cu1224, cur:cu1167, cur:cu1935, cur:cu0528, cua:CU7111_0483, cur:cu0955

Subsystem: Phenylalanine, tyrosine and tryptophan biosynthesis